1193534.0 (lanl/friendlyNets): Galactose metabolism
Organism: uncultured Flavonifractor sp.
7 reactions and 8 genes.
The model file names no subsystems; reactions are grouped by the subsystem or pathway that their identifiers have in BiGG, VMH, KEGG or MetaCyc, so a group may be only a fragment of its pathway.

1. ATP:D-tagatose-6-phosphate 1-phosphotransferase, EC 2.7.1.11, 2.7.1.144, 2.7.1.56
   D-Tagatose 6-phosphate + ATP → D-Tagatose 1,6-biphosphate + ADP + H+  (cytosol)
   Genes: SCJ64309.1 or SCI84554.1 or SCJ83964.1

2. D-Galactonate hydro-lyase, EC 4.2.1.6
   D-Galactonate → 2-Dehydro-3-deoxy-D-galactonate + H2O  (cytosol)
   Genes: SCJ09615.1

3. UDPglucose 4-epimerase, EC 5.1.3.2
   UDP-glucose ⇌ UDP-galactose  (cytosol)
   Genes: SCI94337.1

4. UDP-D-galactopyranose furanomutase, EC 5.4.99.9
   UDP-galactose ⇌ UDP-D-galacto-1,4-furanose  (cytosol)
   Genes: SCJ80909.1

5. UDPglucose:alpha-D-galactose-1-phosphate uridylyltransferase, EC 2.7.7.12
   UDP-glucose + D-Galactose 1-phosphate ⇌ UDP-galactose + Glucose-1-phosphate  (cytosol)
   Genes: SCI94315.1

6. ATP:D-galactose 1-phosphotransferase, EC 2.7.1.6
   ATP + Galactose → ADP + H+ + D-Galactose 1-phosphate  (cytosol)
   Genes: SCI94362.1

7. UTP:alpha-D-galactose-1-phosphate uridylyltransferase, EC 2.7.7.10
   D-Galactose 1-phosphate + UTP → PPi + UDP-galactose  (cytosol)
   Genes: SCI94315.1

Genes: SCJ64309.1, SCI84554.1, SCJ83964.1, SCJ09615.1, SCI94337.1, SCJ80909.1, SCI94315.1, SCI94362.1